. (ModelSEED/MicrobiomeNotebooks): Purine metabolism
Organism: Clostridium sp. ATCC 29733
66 reactions and 74 genes.
The model file names no subsystems; reactions are grouped by the subsystem or pathway that their identifiers have in BiGG, VMH, KEGG or MetaCyc, so a group may be only a fragment of its pathway.

- H2O + XTP => PPi + 2 H+ + XMP in the cytosol. XTP pyrophosphohydrolase (EC 3.6.1.-, 3.6.1.19, 3.6.1.66), encoded by LBOGMJ_05530.
- H2O + ATP + L-Glutamine + XMP => PPi + AMP + L-Glutamate + 3 H+ + GMP in the cytosol. Xanthosine-5'-phosphate:L-glutamine amido-ligase (AMP-forming) (EC 6.3.5.2), encoded by LBOGMJ_07230 or LBOGMJ_05995 or LBOGMJ_05995.
- H2O + GMP => Phosphate + Guanosine in the cytosol. Guanosine 5'-monophosphate phosphohydrolase (EC 3.1.3.5), encoded by LBOGMJ_12890 or LBOGMJ_12550.
- Phosphate + Guanosine <=> Guanine + Ribose 1-phosphate in the cytosol. guanosine:phosphate alpha-D-ribosyltransferase (EC 2.4.2.1, 2.4.2.15), encoded by LBOGMJ_04295 or LBOGMJ_10400 or LBOGMJ_10405 or LBOGMJ_13385.
- PRPP + Guanine => PPi + H+ + GMP in the cytosol. GMP:diphosphate 5-phospho-alpha-D-ribosyltransferase (EC 2.4.2.22, 2.4.2.7, 2.4.2.8), encoded by LBOGMJ_01035.
- ATP + H+ + GMP <=> ADP + GDP in the cytosol. ATP:GMP phosphotransferase (EC 2.7.4.8), encoded by LBOGMJ_02710.
- Phosphate + Deoxyguanosine <=> Guanine + deoxyribose-1-phosphate in the cytosol. Deoxyguanosine:orthophosphate ribosyltransferase (EC 2.4.2.1, 2.4.2.4), encoded by LBOGMJ_04295 or LBOGMJ_10400 or LBOGMJ_10405 or LBOGMJ_13385.
- H2O + Guanosine <=> D-Ribose + Guanine in the cytosol. Guanosine ribohydrolase (EC 3.2.2.1, 3.2.2.8), encoded by LBOGMJ_00330 or LBOGMJ_00335 or LBOGMJ_00525 or LBOGMJ_01550 or LBOGMJ_01555 or LBOGMJ_01615 or LBOGMJ_01620 or LBOGMJ_01625 or LBOGMJ_06385 or LBOGMJ_07000 or LBOGMJ_07005 or LBOGMJ_07695 or LBOGMJ_07700 or LBOGMJ_07720 or LBOGMJ_08160 or LBOGMJ_08325 or LBOGMJ_08490 or LBOGMJ_08500 or LBOGMJ_09165 or LBOGMJ_09655 or LBOGMJ_09960 or LBOGMJ_10050 or LBOGMJ_10055 or LBOGMJ_10240 or LBOGMJ_10245 or LBOGMJ_11095 or LBOGMJ_11100 or LBOGMJ_11755 or LBOGMJ_12795 or LBOGMJ_12805 or LBOGMJ_13165 or LBOGMJ_13170 or LBOGMJ_13540 or LBOGMJ_13545 or LBOGMJ_14025 or LBOGMJ_14420.
- H2O + Adenosine <=> D-Ribose + Adenine in the cytosol. Adenosine ribohydrolase (EC 3.2.2.1, 3.2.2.7, 3.2.2.8), encoded by LBOGMJ_01955 or LBOGMJ_02560.
- H2O + Xanthosine <=> D-Ribose + XAN in the cytosol. Xanthosine ribohydrolase (EC 3.2.2.1, 3.2.2.8), encoded by LBOGMJ_00330 or LBOGMJ_00335 or LBOGMJ_00525 or LBOGMJ_01550 or LBOGMJ_01555 or LBOGMJ_01615 or LBOGMJ_01620 or LBOGMJ_01625 or LBOGMJ_06385 or LBOGMJ_07000 or LBOGMJ_07005 or LBOGMJ_07695 or LBOGMJ_07700 or LBOGMJ_07720 or LBOGMJ_08160 or LBOGMJ_08325 or LBOGMJ_08490 or LBOGMJ_08500 or LBOGMJ_09165 or LBOGMJ_09655 or LBOGMJ_09960 or LBOGMJ_10050 or LBOGMJ_10055 or LBOGMJ_10240 or LBOGMJ_10245 or LBOGMJ_11095 or LBOGMJ_11100 or LBOGMJ_11755 or LBOGMJ_12795 or LBOGMJ_12805 or LBOGMJ_13165 or LBOGMJ_13170 or LBOGMJ_13540 or LBOGMJ_13545 or LBOGMJ_14025 or LBOGMJ_14420.
- H2O + Inosine <=> D-Ribose + HYXN in the cytosol. Inosine ribohydrolase (EC 3.2.2.1, 3.2.2.2, 3.2.2.8), encoded by LBOGMJ_00330 or LBOGMJ_00335 or LBOGMJ_00525 or LBOGMJ_01550 or LBOGMJ_01555 or LBOGMJ_01615 or LBOGMJ_01620 or LBOGMJ_01625 or LBOGMJ_06385 or LBOGMJ_07000 or LBOGMJ_07005 or LBOGMJ_07695 or LBOGMJ_07700 or LBOGMJ_07720 or LBOGMJ_08160 or LBOGMJ_08325 or LBOGMJ_08490 or LBOGMJ_08500 or LBOGMJ_09165 or LBOGMJ_09655 or LBOGMJ_09960 or LBOGMJ_10050 or LBOGMJ_10055 or LBOGMJ_10240 or LBOGMJ_10245 or LBOGMJ_11095 or LBOGMJ_11100 or LBOGMJ_11755 or LBOGMJ_12795 or LBOGMJ_12805 or LBOGMJ_13165 or LBOGMJ_13170 or LBOGMJ_13540 or LBOGMJ_13545 or LBOGMJ_14025 or LBOGMJ_14420 or LBOGMJ_01955 or LBOGMJ_02560.
- PRPP + HYXN => PPi + H+ + IMP in the cytosol. IMP:diphosphate phospho-D-ribosyltransferase (EC 2.4.2.8), encoded by LBOGMJ_01035.
- H2O + IMP => Phosphate + Inosine in the cytosol. Inosine 5'-monophosphate phosphohydrolase (EC 3.1.3.5, 3.1.3.99), encoded by LBOGMJ_12890 or LBOGMJ_12550.
- Phosphate + Inosine <=> HYXN + Ribose 1-phosphate in the cytosol. inosine:phosphate alpha-D-ribosyltransferase (EC 2.4.2.1, 2.4.2.15), encoded by LBOGMJ_04295 or LBOGMJ_10400 or LBOGMJ_10405 or LBOGMJ_13385.
- Phosphate + Deoxyinosine <=> HYXN + deoxyribose-1-phosphate in the cytosol. Deoxyinosine:orthophosphate ribosyltransferase (EC 2.4.2.1, 2.4.2.4), encoded by LBOGMJ_04295 or LBOGMJ_10400 or LBOGMJ_10405 or LBOGMJ_13385.
- Phosphate + Deoxyadenosine <=> Adenine + deoxyribose-1-phosphate in the cytosol. Deoxyadenosine:orthophosphate ribosyltransferase (EC 2.4.2.1), encoded by LBOGMJ_04295 or LBOGMJ_10400 or LBOGMJ_10405 or LBOGMJ_13385.
- H2O + H+ + Adenine => NH3 + HYXN in the cytosol. Adenine aminohydrolase (EC 3.5.4.2), encoded by LBOGMJ_06145 or LBOGMJ_12145.
- PRPP + Adenine => PPi + AMP + H+ in the cytosol. AMP:diphosphate phospho-D-ribosyltransferase (EC 2.4.2.7, 2.4.2.8), encoded by LBOGMJ_02420.
- Phosphate + Adenosine <=> Adenine + Ribose 1-phosphate in the cytosol. Adenosine:phosphate alpha-D-ribosyltransferase (EC 2.4.2.1), encoded by LBOGMJ_04295 or LBOGMJ_10400 or LBOGMJ_10405 or LBOGMJ_13385.
- Phosphate + Xanthosine <=> XAN + Ribose 1-phosphate in the cytosol. Xanthosine:orthophosphate ribosyltransferase (EC 2.4.2.-, 2.4.2.1), encoded by LBOGMJ_04295 or LBOGMJ_10400 or LBOGMJ_10405 or LBOGMJ_13385.
- PRPP + XAN => PPi + H+ + XMP in the cytosol. XMP:pyrophosphate phosphoribosyltransferase (EC 2.4.2.22, 2.4.2.8), encoded by LBOGMJ_04865.
- H2O + XMP => Phosphate + Xanthosine in the cytosol. Xanthosine 5'-phosphate phosphohydrolase (EC 3.1.3.5), encoded by LBOGMJ_12890 or LBOGMJ_12550.
- H2O + NAD + IMP <=> NADH + H+ + XMP in the cytosol. IMP:NAD+ oxidoreductase (EC 1.1.1.205), encoded by LBOGMJ_11275.
- NH3 + IMP => H2O + AMP + H+ in the cytosol. AMP aminohydrolase (EC 3.5.4.17, 3.5.4.6), no gene assigned.
- H2O + Guanosine 3',5'-bis(diphosphate) => PPi + GDP in the cytosol. guanosine-3',5'-bis(diphosphate) 3'-diphosphohydrolase (EC 3.1.7.2), encoded by LBOGMJ_05890.
- H2O + ITP => PPi + 2 H+ + IMP in the cytosol. Inosine 5'-triphosphate pyrophosphohydrolase (EC 3.6.1.-, 3.6.1.19, 3.6.1.8), encoded by LBOGMJ_05530.
- ATP + AMP + H+ <=> 2 ADP in the cytosol. ATP:AMP phosphotransferase (EC 2.7.4.3), encoded by LBOGMJ_13330.
- Allantoin <=> (R)-Allantoin in the cytosol. (S)(+)-Allantoin racemase (EC 5.1.99.3), encoded by LBOGMJ_12780.
- (S)-(+)-allantoin <=> (R)-Allantoin in the cytosol. allantoin racemase (EC 5.1.99.3), encoded by LBOGMJ_12780.
- GTP + trdrd => H2O + dGTP + trdox in the cytosol. 2'-Deoxyguanosine 5'-triphosphate:oxydized-thioredoxin 2'-oxidoreductase (EC 1.17.4.2), encoded by LBOGMJ_13885.
- Pyruvate + dGTP <=> Phosphoenolpyruvate + H+ + dGDP in the cytosol. dGTP:pyruvate 2-O-phosphotransferase (EC 2.7.1.40), encoded by LBOGMJ_04735.
- Pyruvate + dATP <=> Phosphoenolpyruvate + H+ + dADP in the cytosol. dATP:pyruvate 2-O-phosphotransferase (EC 2.7.1.40), encoded by LBOGMJ_04735.
- ATP + H+ + dAMP <=> ADP + dADP in the cytosol. ATP:dAMP phosphotransferase (EC 2.7.4.11, 2.7.4.3), encoded by LBOGMJ_13330.
- ATP + H+ + dGMP <=> ADP + dGDP in the cytosol. ATP:(d)GMP phosphotransferase (EC 2.7.4.12, 2.7.4.8), encoded by LBOGMJ_02710.
- H2O + dGTP <=> Deoxyguanosine + Triphosphate in the cytosol. dGTP triphosphohydrolase (EC 3.1.5.1), encoded by LBOGMJ_14550.
- H2O + dGTP => PPi + 2 H+ + dGMP in the cytosol. 2'-Deoxyguanosine 5'-triphosphate diphosphohydrolase (EC 3.6.1.-, 3.6.1.19), encoded by LBOGMJ_05840.
- H2O + dGMP => Phosphate + Deoxyguanosine in the cytosol. 2'-Deoxyguanosine 5'-monophosphate phosphohydrolase (EC 3.1.3.5), encoded by LBOGMJ_12890 or LBOGMJ_12550.
- H2O + AMP => Phosphate + Adenosine in the cytosol. Adenosine 5'-monophosphate phosphohydrolase (EC 3.1.3.5), encoded by LBOGMJ_12890.
- H2O + H+ + Adenosine => NH3 + Inosine in the cytosol. Adenosine aminohydrolase (EC 3.5.4.4), encoded by LBOGMJ_02060.
- H2O + ADPribose => AMP + 2 H+ + ribose-5-phosphate in the cytosol. ADPribose ribophosphohydrolase (EC 3.6.1.-, 3.6.1.13, 3.6.1.21), encoded by LBOGMJ_10425.
- Pyruvate + GTP => GDP + Phosphoenolpyruvate + H+ in the cytosol. GTP:pyruvate 2-O-phosphotransferase (EC 2.7.1.40), encoded by LBOGMJ_04735.
- ATP + GTP => AMP + 2 H+ + Guanosine 5'-triphosphate,3'-diphosphate in the cytosol. ATP:GTP 3'-diphosphotransferase (EC 2.7.6.5), encoded by LBOGMJ_05890.
- ATP => PPi + H+ + cAMP in the cytosol. ATP diphosphate-lyase (cyclizing; 3',5'-cyclic-AMP-forming) (EC 4.6.1.1), encoded by LBOGMJ_09800 or LBOGMJ_10515.
- H2O + 2',3'-Cyclic AMP => H+ + 3'-AMP in the cytosol. 2',3'-Cyclic AMP 3'-nucleotidohydrolase (EC 3.1.4.16), encoded by LBOGMJ_07110.
- H2O + 2',3'-Cyclic GMP => H+ + Gp in the cytosol. 2',3'-Cyclic GMP 3'-nucleotidohydrolase (EC 3.1.4.16), encoded by LBOGMJ_07110.
- H2O + GTP => Phosphate + GDP + H+ in the cytosol. GTP phosphohydrolase (vesicle-releasing) (EC 3.6.1.15, 3.6.1.5, 3.6.5.1), encoded by LBOGMJ_09205 and LBOGMJ_02765.
- H2O + dAMP => Phosphate + Deoxyadenosine in the cytosol. 2'-Deoxyadenosine 5'-monophosphate phosphohydrolase (EC 3.1.3.5), encoded by LBOGMJ_12890 or LBOGMJ_12550.
- H2O + H+ + Deoxyadenosine => NH3 + Deoxyinosine in the cytosol. Deoxyadenosine aminohydrolase (EC 3.5.4.4), encoded by LBOGMJ_02060.
- H2O + GTP => PPi + 2 H+ + GMP in the cytosol. GTP diphosphohydrolase (diphosphate-forming) (EC 3.6.1.19, 3.6.1.8), encoded by LBOGMJ_05840.
- GDP + trdrd => H2O + dGDP + trdox in the cytosol. 2'-Deoxyguanosine 5'-diphosphate:oxidized-thioredoxin 2'-oxidoreductase (EC 1.17.4.1), encoded by LBOGMJ_01815 or LBOGMJ_03525 or LBOGMJ_05020 or LBOGMJ_06375 or LBOGMJ_08795.
- H2O + ATP => PPi + AMP + 2 H+ in the cytosol. ATP diphosphohydrolase (diphosphate-forming) (EC 3.6.1.8), encoded by LBOGMJ_05840.
- H2O + dITP => PPi + 2 H+ + dIMP in the cytosol. 2'-Deoxyinosine-5'-triphosphate pyrophosphohydrolase (EC 3.6.1.-, 3.6.1.19), encoded by LBOGMJ_05530.
- ATP + trdrd => H2O + dATP + trdox in the cytosol. 2'-Deoxyadenosine 5'-triphosphate:oxydized-thioredoxin 2'-oxidoreductase (EC 1.17.4.2), encoded by LBOGMJ_13885.
- 5-Hydroxy-2-oxo-4-ureido-2,5-dihydro-1H-imidazole-5-carboxylate => CO2 + (R)-Allantoin in the cytosol. rxn04457, no gene assigned.
- ATP + H2O => ADP + Phosphate + H+ in the cytosol. ATP hydrolysis (EC 3.6.1.15, 3.6.1.3, 3.6.1.5), no gene assigned.
- ATP + GDP => ADP + GTP in the cytosol. ATP:GDP phosphotransferase (EC 2.7.4.6), no gene assigned.
- 5'-Phosphoribosyl-4-carboxy-5-aminoimidazole + ATP + L-Aspartate => SAICAR + ADP + Phosphate + H+ in the cytosol. 1-(5-Phosphoribosyl)-5-amino-4-carboxyimidazole:L-aspartate ligase (ADP-forming) (EC 6.3.2.6), no gene assigned.
- SAICAR => H+ + Fumarate + AICAR in the cytosol. 1-(5'-Phosphoribosyl)-5-amino-4-(N-succinocarboxamide)-imidazole AMP-lyase (EC 4.3.2.2), no gene assigned.
- PPi + H+ + AICAR <=> PRPP + 5-Amino-4-imidazolecarboxyamide in the cytosol. 1-(5'-Phosphoribosyl)-5-amino-4-imidazolecarboxamide:pyrophosphate phosphoribosyltransferase (EC 2.4.2.7), encoded by LBOGMJ_02420.
- H2O + L-Glutamine + PRPP => 5-Phosphoribosylamine + PPi + L-Glutamate + H+ in the cytosol. 5-phosphoribosylamine:diphosphate phospho-alpha-D-ribosyltransferase (glutamate-amidating) (EC 2.4.2.14), no gene assigned.
- ATP + Glycine + 5-Phosphoribosylamine => ADP + Phosphate + H+ + GAR in the cytosol. 5-Phospho-D-ribosylamine:glycine ligase (ADP-forming) (EC 6.3.4.13), no gene assigned.
- 10-Formyltetrahydrofolate + GAR <=> H+ + Tetrahydrofolate + N-Formyl-GAR in the cytosol. 10-Formyltetrahydrofolate:5'-phosphoribosylglycinamide formyltransferase (EC 2.1.2.2), encoded by LBOGMJ_01380.
- H2O + ATP + L-Glutamine + N-Formyl-GAR => ADP + Phosphate + L-Glutamate + H+ + 5'-Phosphoribosylformylglycinamidine in the cytosol. 5'-Phosphoribosylformylglycinamide:L-glutamine amido-ligase (ADP-forming) (EC 6.3.5.3), no gene assigned.
- 5'-Phosphoribosylformylglycinamidine + ATP => AIR + ADP + Phosphate + H+ in the cytosol. 2-(Formamido)-N1-(5-phosphoribosyl)acetamidine cyclo-ligase (ADP-forming) (EC 6.3.3.1), no gene assigned.
- 10-Formyltetrahydrofolate + AICAR => Tetrahydrofolate + FAICAR in the cytosol. 10-Formyltetrahydrofolate:5'-phosphoribosyl-5-amino-4-imidazolecarboxamide formyltransferase (EC 2.1.2.3), no gene assigned.
- FAICAR => H2O + IMP in the cytosol. IMP 1,2-hydrolase (decyclizing) (EC 2.1.2.3, 3.5.4.10), no gene assigned.